The Consensus Genome-Scale Metabolic Model of Yeast (hongzhonglu/digital_cell_course): Transport [c, lp]
Organism: Saccharomyces cerevisiae S288C
34 reactions.

1. ergosterol transport
   ergosterol [cytoplasm] <-> ergosterol [lipid particle]
   MetaNetX MNXR97950

2. H+ diffusion
   H+ [cytoplasm] <-> H+ [lipid particle]
   MetaNetX MNXR100765

3. coenzyme A: cytoplasm to LP
   CoA [cytoplasm] <-> CoA [lipid particle]
   Evidence: PMID 22672422
   KEGG R00197; MetaNetX MNXR138960
   Note: MetaNetX ID curated (PR #220)

4. hexadecanoate (n-C16:0) transport, cytoplasm-lipid particle
   palmitate [cytoplasm] <-> palmitate [lipid particle]
   MetaNetX MNXR99101

5. hexadecenoate (n-C16:1) transport, cytoplasm-lipid particle
   palmitoleate [cytoplasm] <-> palmitoleate [lipid particle]

6. octadecanoate (n-C18:0) transport, cytoplasm-lipid particle
   stearate [cytoplasm] <-> stearate [lipid particle]
   MetaNetX MNXR99109

7. octadecenoate (n-C18:1) transport, cytoplasm-lipid particle
   oleate [cytoplasm] <-> oleate [lipid particle]
   MetaNetX MNXR99110

8. lauroyl-CoA transport, cytoplasm-lipid particle
   lauroyl-CoA [cytoplasm] <-> lauroyl-CoA [lipid particle]

9. myristoyl-CoA transport, cytoplasm-lipid particle
   myristoyl-CoA [cytoplasm] <-> myristoyl-CoA [lipid particle]

10. palmitoyl-CoA transport, cytoplasm-lipid particle
   palmitoyl-CoA [cytoplasm] <-> palmitoyl-CoA [lipid particle]
   MetaNetX MNXR103046

11. palmitoleoyl-CoA transport, cytoplasm-lipid particle
   palmitoleoyl-CoA(4-) [cytoplasm] <-> palmitoleoyl-CoA(4-) [lipid particle]

12. stearoyl-CoA transport, cytoplasm-lipid particle
   stearoyl-CoA [cytoplasm] <-> stearoyl-CoA [lipid particle]
   MetaNetX MNXR104598

13. oleoyl-CoA transport, cytoplasm-lipid particle
   oleoyl-CoA [cytoplasm] <-> oleoyl-CoA [lipid particle]
   MetaNetX MNXR128426

14. glycerol 3-phosphate transport, cytoplasm-lipid particle
   glycerol 3-phosphate [cytoplasm] <-> glycerol 3-phosphate [lipid particle]
   MetaNetX MNXR100308

15. dihydroxyacetone phosphate transport, cytoplasm-lipid particle
   dihydroxyacetone phosphate [cytoplasm] <-> dihydroxyacetone phosphate [lipid particle]
   MetaNetX MNXR97366

16. NADPH transport, cytoplasm-lipid particle
   NADPH [cytoplasm] <-> NADPH [lipid particle]
   MetaNetX MNXR101894

17. NADP(+) transport, cytoplasm-lipid particle
   NADP(+) [cytoplasm] <-> NADP(+) [lipid particle]
   MetaNetX MNXR101896

18. ATP transport, cytoplasm-lipid particle
   ATP [cytoplasm] <-> ATP [lipid particle]
   MetaNetX MNXR96140

19. AMP transport, cytoplasm-lipid particle
   AMP [cytoplasm] <-> AMP [lipid particle]
   MetaNetX MNXR95830

20. diphosphate transport, cytoplasm-lipid particle
   diphosphate [cytoplasm] <-> diphosphate [lipid particle]
   MetaNetX MNXR103112

21. diglyceride (1-16:0, 2-16:1) transport, cytoplasm-lipid particle
   diglyceride (1-16:0, 2-16:1) [cytoplasm] <-> diglyceride (1-16:0, 2-16:1) [lipid particle]

22. diglyceride (1-16:1, 2-16:1) transport, cytoplasm-lipid particle
   diglyceride (1-16:1, 2-16:1) [cytoplasm] <-> diglyceride (1-16:1, 2-16:1) [lipid particle]

23. diglyceride (1-18:0, 2-16:1) transport, cytoplasm-lipid particle
   diglyceride (1-18:0, 2-16:1) [cytoplasm] <-> diglyceride (1-18:0, 2-16:1) [lipid particle]

24. diglyceride (1-18:1, 2-16:1) transport, cytoplasm-lipid particle
   diglyceride (1-18:1, 2-16:1) [cytoplasm] <-> diglyceride (1-18:1, 2-16:1) [lipid particle]

25. diglyceride (1-16:0, 2-18:1) transport, cytoplasm-lipid particle
   diglyceride (1-16:0, 2-18:1) [cytoplasm] <-> diglyceride (1-16:0, 2-18:1) [lipid particle]

26. diglyceride (1-16:1, 2-18:1) transport, cytoplasm-lipid particle
   diglyceride (1-16:1, 2-18:1) [cytoplasm] <-> diglyceride (1-16:1, 2-18:1) [lipid particle]

27. diglyceride (1-18:0, 2-18:1) transport, cytoplasm-lipid particle
   diglyceride (1-18:0, 2-18:1) [cytoplasm] <-> diglyceride (1-18:0, 2-18:1) [lipid particle]

28. diglyceride (1-18:1, 2-18:1) transport, cytoplasm-lipid particle
   diglyceride (1-18:1, 2-18:1) [cytoplasm] <-> diglyceride (1-18:1, 2-18:1) [lipid particle]

29. H2O transport, cytoplasm-lipid particle
   H2O [cytoplasm] <-> H2O [lipid particle]
   MetaNetX MNXR98641

30. glycerol transport, lipid particle-cytoplasm
   glycerol [lipid particle] <-> glycerol [cytoplasm]
   MetaNetX MNXR100343

31. docosanoyl-CoA transport, lipid particle-cytoplasm
   docosanoyl-CoA [lipid particle] <-> docosanoyl-CoA [cytoplasm]

32. tetracosanoyl-CoA transport, lipid particle-cytoplasm
   tetracosanoyl-CoA [lipid particle] <-> tetracosanoyl-CoA [cytoplasm]
   MetaNetX MNXR137463

33. hexacosanoyl-CoA transport, lipid particle-cytoplasm
   hexacosanoyl-CoA [lipid particle] <-> hexacosanoyl-CoA [cytoplasm]
   MetaNetX MNXR124347

34. farnesyl diphosphate transport
   farnesyl diphosphate [cytoplasm] <-> farnesyl diphosphate [lipid particle]
   MetaNetX MNXR99646
   Note: added after Gapfilling (PR #185); seed:rxn13290; unknown transporter